Lactobacillus reuteri strain 105c (Tjmoutinho/Lactobacillus): Glyoxylate and dicarboxylate metabolism
Organism: Limosilactobacillus reuteri
3 reactions and 3 genes.
The model file names no subsystems; reactions are grouped by the subsystem or pathway that their identifiers have in BiGG, VMH, KEGG or MetaCyc, so a group may be only a fragment of its pathway.

1. glycine synthase (rxn00908_c), EC 1.4.4.2, 1.8.1.4, 2.1.2.10
   NAD + Glycine + Tetrahydrofolate ⇌ NADH + CO2 + NH3 + 5-10-Methylenetetrahydrofolate  (cytosol)
   Genes: 1598_._342_._peg_._612

2. 2-oxoglutarate:glyoxylate succinaldehydetransferase (decarboxylating) (rxn00332_c), EC 2.2.1.5
   CO2 + 2-Hydroxy-3-oxoadipate ⇌ 2-Oxoglutarate + Glyoxalate + H+  (cytosol)
   Genes: 1598_._342_._peg_._2135

3. hydroxypyruvate carboxy-lyase (glycolaldehyde-forming) (rxn01014_c), EC 4.1.1.40
   H+ + Hydroxypyruvate ⇌ CO2 + Glycolaldehyde  (cytosol)
   Genes: 1598_._342_._peg_._1307